Terpenoid backbone biosynthesis in Bacteroidales bacterium UBA3290
Subsystem of 1950478.0 (lanl/friendlyNets), a genome-scale metabolic model of Bacteroidales bacterium UBA3290. It holds 16 reactions and 7 genes.
The model file names no subsystems; reactions are grouped by the subsystem or pathway that their identifiers have in BiGG, VMH, KEGG or MetaCyc, so a group may be only a fragment of its pathway.

reaction | equation | compartment | EC | gene rule | PMID
rxn01501_c0: (R)-Mevalonate:NADP+ oxidoreductase (CoA acylating) | 2 NADPH + 2 H+ + HMG-CoA -> Mevalonic acid + 2 NADP + CoA | cytosol | 1.1.1.34 | MDA3822114.1 | -
rxn00829_c0: ATP:(R)-5-diphosphomevalonate carboxy-lyase (adding ATP; isopentenyl-diphosphate-forming) | 5-diphosphomevalonate + ATP -> ADP + Phosphate + CO2 + Isopentenyldiphosphate | cytosol | 4.1.1.33 | MDA3822112.1 | -
rxn01486_c0: trans,trans-Farnesyl-diphosphate:isopentenyl-diphosphate farnesyltranstransferase | Isopentenyldiphosphate + Farnesyldiphosphate -> Geranylgeranyl diphosphate + PPi + H+ | cytosol | 2.5.1.29 | MDA3824179.1 | -
rxn00830_c0: Isopentenyl-diphosphate delta3-delta2-isomerase | Isopentenyldiphosphate -> DMAPP | cytosol | 5.3.3.2 | - | -
rxn01213_c0: Dimethylallyl-diphosphate:isopentenyl-diphosphate | Isopentenyldiphosphate + DMAPP -> Geranyldiphosphate + PPi + H+ | cytosol | 2.5.1.1 | - | -
rxn01466_c0: Geranyl-diphosphate:isopentenyl-diphosphate geranyltrans-transferase | Isopentenyldiphosphate + Geranyldiphosphate -> PPi + H+ + Farnesyldiphosphate | cytosol | 2.5.1.10 | - | -
rxn16108_c0: (2E,6E)-farnesyl-diphosphate:isopentenyl-diphosphate farnesyltranstransferase (adding 4 isopentenyl units) | 4 Isopentenyldiphosphate + Farnesyldiphosphate -> 4 PPi + 4 H+ + all-trans-Heptaprenyl diphosphate | cytosol | 2.5.1.30 | - | -
rxn04308_c0: (2E,6E)-farnesyl-diphosphate:isopentenyl-diphosphate cistransferase (adding 8 isopentenyl units) | 7 Isopentenyldiphosphate + trans,trans,cis-Geranylgeranyl diphosphate -> 7 PPi + 7 H+ + Bactoprenyl diphosphate | cytosol | 2.5.1.31 | - | -
rxn03958_c0: 1-Deoxy-D-xylulose-5-phosphate isomeroreductase | NADPH + H+ + 1-deoxy-D-xylulose5-phosphate -> NADP + 2-C-methyl-D-erythritol4-phosphate | cytosol | 1.1.1.267 | - | -
rxn03907_c0: CTP: 2-C-Methyl-D-erythritol 4-phosphate cytidylyltransferase | 2-C-methyl-D-erythritol4-phosphate + CTP -> PPi + 4--cytidine5-diphospho-2-C-methyl-D-erythritol | cytosol | 2.7.7.60 | MDA3821075.1 | -
rxn03908_c0: ATP:4-(Cytidine 5'-diphospho)-2-C-methyl-D-erythritol 2-phosphotransferase | 4--cytidine5-diphospho-2-C-methyl-D-erythritol + ATP -> ADP + H+ + 2-phospho-4--cytidine5-diphospho-2-C-methyl-D-erythritol | cytosol | 2.7.1.148 | MDA3823134.1 | -
rxn03910_c0: 2-Phospho-4-(cytidine 5'-diphospho)-2-C-methyl-D-erythritol CMP-lyase (cyclizing) | 2-phospho-4--cytidine5-diphospho-2-C-methyl-D-erythritol <-> 2-C-methyl-D-erythritol2-4-cyclodiphosphate + CMP | cytosol | 4.6.1.12 | MDA3823825.1 | -
rxn14070_c0: (E)-4-hydroxy-3-methylbut-2-en-1-yl-diphosphate:oxidized ferredoxinoxidoreductase (hydrating) | 2 H+ + 2-C-methyl-D-erythritol2-4-cyclodiphosphate + 2 Reducedferredoxin -> H2O + 1-Hydroxy-2-methyl-2-butenyl 4-diphosphate + 2 Oxidizedferredoxin | cytosol | 1.17.7.1 | - | -
rxn08352_c0: 1-hydroxy-2-methyl-2-(E)-butenyl 4-diphosphate reductase (dmpp) | 1-Hydroxy-2-methyl-2-butenyl 4-diphosphate + NADH + H+ -> DMAPP + H2O + NAD | cytosol | 1.17.1.2 | MDA3823721.1 | -
rxn04113_c0: isopentenyl-diphosphate:NAD(P)+ oxidoreductase | NADPH + H+ + 1-Hydroxy-2-methyl-2-butenyl 4-diphosphate -> H2O + NADP + Isopentenyldiphosphate | cytosol | 1.17.1.2 | MDA3823721.1 | -
rxn20839_c0: isopentenyl phosphate kinase | ATP + H+ + Isopentenyl phosphate -> ADP + Isopentenyldiphosphate | cytosol | 2.7.4.-, 2.7.4.26 | - | -